Reactions with no subsystem in Cyanothece sp. (strain PCC 8801) (part 5 of 5)
Subsystem of Path2Models BMID000000141650, a genome-scale metabolic model of Cyanothece sp. (strain PCC 8801). It holds 688 reactions and 501 genes.

- 5,10-methenyl-tetrahydropteroyl-[γ-Glu](n) + H2O <-> an N10-formyl-tetrahydrofolate in the intracellular. MNXR22733_i (EC 3.5.4.9), encoded by MetaCyc_GHLK_1603_MONOMER.
- a 5,10-methylene-tetrahydrofolate + ATP + L-glutamate <-> a 5,10-methylene-tetrahydrofolate + ADP + phosphate in the intracellular. MNXR37935_i (EC 6.3.2.17), encoded by MetaCyc_GHLK_208_MONOMER or MetaCyc_GHLK_2838_MONOMER.
- a tetrahydrofolate-glutamate + ATP + L-glutamate <-> a tetrahydrofolate-glutamate + ADP + phosphate in the intracellular. MNXR37108_i (EC 6.3.2.17), encoded by MetaCyc_GHLK_208_MONOMER or MetaCyc_GHLK_2838_MONOMER.
- H2O + cyanophycin macromolecule <-> beta-L-aspartyl-L-arginine in the intracellular. MNXR61758_i (EC 3.4.15.6), encoded by MetaCyc_GHLK_966_MONOMER.
- H2O + DNA <-> a 5'-phospho terminated DNA + a 3'-hydroxy terminated DNA in the intracellular. MNXR61647_i (EC 3.1.21.7), encoded by MetaCyc_GHLK_300_MONOMER.
- DNA + 2,6-diamino-5-formamido-4-hydroxypyrimidine <-> a DNA containing ring-opened 7-methylguanine + H2O in the intracellular. MNXR36914_i (EC 3.2.2.23), encoded by MetaCyc_GHLK_132_MONOMER.
- 2 a biotinylated [BCCP monomer] <-> a biotinylated [BCCP dimer] in the intracellular. MNXR22800_i, no gene assigned.
- H2O + phosphoenolpyruvate + an N-acyl-D-mannosamine 6-phosphate <-> N-acylneuraminate 9-phosphate + phosphate in the intracellular. MNXR61828_i (EC 2.5.1.57), encoded by MetaCyc_GHLK_3489_MONOMER.
- (5-hydroxyindol-3-yl)acetaldehyde + L-cysteine zwitterion <-> 5-hydroxyindole thiazolidine carboxylate + H2O in the intracellular. MNXR21031_i, no gene assigned.
- (2S)-2-isopropylmalate(2-) <-> (2R,3S)-3-isopropylmalate(2-) in the intracellular. 3-isopropylmalate dehydratase (EC 4.2.1.33), encoded by PCC8801_0217 or PCC8801_3761 or MetaCyc_GHLK_3810_MONOMER or MetaCyc_GHLK_218_MONOMER.
- ATP + cob(I)yrinate a,c-diamide <-> adenosylcob(III)yrinate a,c-diamide + triphosphate(4-) in the intracellular. MNXR62102_i (EC 2.5.1.17), encoded by MetaCyc_GHLK_2560_MONOMER.
- sedoheptulose 7-phosphate(2-) <-> D-glycero-D-manno-heptose 7-phosphate in the intracellular. D-glycero-beta-D-manno-heptose-7-phosphate aldose-ketose-isomerase (EC 5.3.1.28), encoded by MetaCyc_GHLK_2338_MONOMER.
- N-acyl-D-glucosamine 6-phosphate <-> an N-acyl-D-mannosamine 6-phosphate in the intracellular. MNXR36979_i (EC 5.1.3.9), encoded by MetaCyc_GHLK_3894_MONOMER.
- H(+) + GMP(3-) + adenosylcobalamin 5'-phosphate <-> adenosylcobinamide-GDP + alpha-ribazole 5'-phosphate(2-) in the intracellular. MNXR11325_i (EC 2.7.8.26), encoded by MetaCyc_GHLK_1178_MONOMER.
- H2O + a protein L-serine phosphate <-> a [protein]-L-serine + phosphate in the intracellular. MNXR24087_i (EC 3.1.3.-), encoded by MetaCyc_GHLK_2297_MONOMER.
- H(+) + N-acetyl-D-glucosamine 6-phosphate + ADP <-> N-acetyl-beta-D-glucosamine + ATP in the intracellular. MNXR20567_i (EC 2.7.1.59), encoded by MetaCyc_GHLK_3696_MONOMER.
- peptidylproline (ω = 180) <-> peptidylproline (ω = 0) in the intracellular. MNXR49336_i (EC 5.2.1.8), encoded by MetaCyc_GHLK_457_MONOMER or MetaCyc_GHLK_533_MONOMER or MetaCyc_GHLK_545_MONOMER or MetaCyc_GHLK_1369_MONOMER or MetaCyc_GHLK_2713_MONOMER or MetaCyc_GHLK_2943_MONOMER or MetaCyc_GHLK_3346_MONOMER.
- double-stranded DNA <-> a 5' phosphodinucleotide + a 5'-phosphooligonucleotide in the intracellular. MNXR61645_i (EC 3.1.21.1), encoded by MetaCyc_GHLK_3343_MONOMER.
- a DNA containing a apyrimidinic site <-> a damaged DNA pyrimidine in the intracellular. MNXR24138_i (EC 4.2.99.18), encoded by MetaCyc_GHLK_2374_MONOMER.
- ADP + phosphate + 4-(2'-carboxyphenyl)-4-oxobutyryl-CoA <-> CoA + 2-succinatobenzoate + ATP in the intracellular. MNXR37688_i (EC 6.2.1.26), encoded by MetaCyc_GHLK_1215_MONOMER.
- a 3'-terminal unsaturated sugar + a 5'-phosphopolynucleotide <-> a DNA containing abasic site in the intracellular. MNXR20028_i (EC 4.2.99.18), encoded by MetaCyc_GHLK_2374_MONOMER.
- H2O + 1,6-anhydro-N-acetyl-beta-muramate + ATP <-> H(+) + N-acetyl-beta-muramate 6-phosphate + ADP in the intracellular. ATP:1,6-anhydro-N-acetylmuramate 6-phosphotransferase (EC 2.7.1.170), encoded by MetaCyc_GHLK_2254_MONOMER.
- H(+) + an oxidized factor F420 + 5,10-methylenetetrahydromethanopterin(3-) <-> a reduced cofactor F420 + 5,10-(methanylylidene)tetrahydromethanopterin(2-) in the intracellular. MNXR19297_i (EC 1.5.99.9), no gene assigned.
- H(+) + (S)-lactate + GTP <-> H(+) + (2S)-2-phospholactate + GDP(2-) in the intracellular. MNXR54908_i, no gene assigned.
- H2O + dGDP + an oxidized NrdH glutaredoxin-like protein <-> GDP(2-) + a reduced NrdH glutaredoxin-like protein in the intracellular. MNXR63988_i (EC 1.17.4.-), no gene assigned.
- H2O + dADP + an oxidized NrdH glutaredoxin-like protein <-> ADP + a reduced NrdH glutaredoxin-like protein in the intracellular. MNXR63987_i (EC 1.17.4.-), no gene assigned.
- CDP + an oxidized NrdH glutaredoxin-like protein <-> H2O + dCDP + a reduced NrdH glutaredoxin-like protein in the intracellular. MNXR62119_i (EC 1.17.4.-), no gene assigned.
- UDP + a reduced NrdH glutaredoxin-like protein <-> H2O + dUDP + an oxidized NrdH glutaredoxin-like protein in the intracellular. MNXR63986_i (EC 1.17.4.-), no gene assigned.
- adenosylcobinamide + GTP <-> adenosylcobinamide phosphate(1-) + GDP(2-) + H(+) in the intracellular. RXN-14063, encoded by MetaCyc_GHLK_1557_MONOMER.
- H(+) + a purine diphosphate + adenosylcobinamide phosphate(1-) <-> a purine triphosphate + adenosylcobinamide in the intracellular. MNXR61609_i (EC 2.7.1.156), encoded by MetaCyc_GHLK_1557_MONOMER.
- H(+) + guanosine 3',5'-bis(diphosphate) + AMP <-> ATP + GDP(2-) in the intracellular. MNXR55552_i (EC 2.7.6.5), encoded by MetaCyc_GHLK_1443_MONOMER.
- H(+) + a dolichyl phosphate + GDP-alpha-D-mannose <-> GDP(2-) + a dolichyl β-D-mannosyl phosphate in the intracellular. MNXR61591_i (EC 2.4.1.83), encoded by MetaCyc_GHLK_3935_MONOMER.
- beta-lactam + H2O <-> a substituted β-amino acid in the intracellular. beta-Lactamhydrolase (EC 3.5.2.6), encoded by MetaCyc_GHLK_1619_MONOMER or MetaCyc_GHLK_2192_MONOMER.
- beta-D-glucose 1-phosphate(2-) <-> alpha-D-glucose 1-phosphate(2-) in the intracellular. MNXR37313_i, no gene assigned.
- limit dextrin + alpha-D-glucose 1-phosphate(2-) <-> glycogen + phosphate in the intracellular. MNXR61973_i (EC 2.4.1.1), encoded by MetaCyc_GHLK_2353_MONOMER or MetaCyc_GHLK_3431_MONOMER.
- H2O + glycogen <-> linear maltodextrin in the intracellular. MNXR63227_i (EC 3.2.1.68), encoded by MetaCyc_GHLK_1052_MONOMER.
- starch + H2O <-> D-glucopyranose + linear maltodextrin + beta-maltose in the intracellular. MNXR62565_i (EC 3.2.1.-), encoded by MetaCyc_GHLK_1959_MONOMER or MetaCyc_GHLK_2124_MONOMER or MetaCyc_GHLK_2759_MONOMER or MetaCyc_GHLK_4209_MONOMER.
- alpha,alpha-trehalose + linear maltodextrin <-> a maltooligosyl-trehalose in the intracellular. MNXR61690_i (EC 3.2.1.141), encoded by MetaCyc_GHLK_1404_MONOMER or MetaCyc_GHLK_1959_MONOMER or MetaCyc_GHLK_2124_MONOMER or MetaCyc_GHLK_2759_MONOMER or MetaCyc_GHLK_4209_MONOMER.
- linear maltodextrin <-> a maltooligosyl-trehalose in the intracellular. MNXR61837_i (EC 5.4.99.15), encoded by MetaCyc_GHLK_1405_MONOMER.
- linear maltodextrin + phosphate <-> linear maltodextrin + alpha-D-glucose 1-phosphate(2-) in the intracellular. 1,4-alpha-D-Glucan:orthophosphate alpha-D-glucosyltransferase (EC 2.4.1.1), encoded by MetaCyc_GHLK_2353_MONOMER or MetaCyc_GHLK_3431_MONOMER.
- linear maltodextrin + alpha-D-glucose <-> linear maltodextrin + beta-maltose in the intracellular. MNXR62566_i (EC 2.4.1.25), encoded by MetaCyc_GHLK_1701_MONOMER.
- starch + H2O <-> glucose + beta-maltose in the intracellular. MNXR61672_i (EC 3.2.1.1), encoded by MetaCyc_GHLK_1959_MONOMER or MetaCyc_GHLK_2124_MONOMER or MetaCyc_GHLK_2759_MONOMER or MetaCyc_GHLK_4209_MONOMER.
- beta-D-glucose + alpha-maltotetraose <-> alpha-maltotriose + beta-maltose in the intracellular. MNXR39730_i (EC 2.4.1.25), encoded by MetaCyc_GHLK_1701_MONOMER.
- H2O + alpha-maltotriose <-> beta-maltose + alpha-D-glucose in the intracellular. MNXR39720_i (EC 3.2.1.20), encoded by MetaCyc_GHLK_1959_MONOMER.
- H2O + alpha-D-glucose <-> alpha-maltohexaose + alpha-D-glucose in the intracellular. MNXR61734_i (EC 3.2.1.1, 3.2.1.98), encoded by MetaCyc_GHLK_1959_MONOMER or MetaCyc_GHLK_2124_MONOMER or MetaCyc_GHLK_2759_MONOMER or MetaCyc_GHLK_4209_MONOMER.
- H2O + alpha-D-glucose <-> alpha-maltopentaose + alpha-D-glucose in the intracellular. MNXR61869_i (EC 3.2.1.1), encoded by MetaCyc_GHLK_1959_MONOMER or MetaCyc_GHLK_2124_MONOMER or MetaCyc_GHLK_2759_MONOMER or MetaCyc_GHLK_4209_MONOMER.
- ADP + alpha-D-glucose <-> ADP-D-glucose + alpha-D-glucose in the intracellular. MNXR61972_i (EC 2.4.1.21), encoded by MetaCyc_GHLK_1137_MONOMER or MetaCyc_GHLK_851_MONOMER.
- H2O + nigerose <-> 2 alpha-D-glucose in the intracellular. MNXR14470_i (EC 3.2.1.-, 3.2.1.20, 3.2.1.3), encoded by MetaCyc_GHLK_317_MONOMER or MetaCyc_GHLK_1227_MONOMER or MetaCyc_GHLK_1553_MONOMER or MetaCyc_GHLK_2469_MONOMER or MetaCyc_GHLK_3191_MONOMER.
- phosphate + alpha-D-glucose <-> alpha-D-glucose 1-phosphate(2-) + alpha-D-glucose in the intracellular. MNXR63885_i (EC 2.4.1.1), encoded by MetaCyc_GHLK_2353_MONOMER or MetaCyc_GHLK_3431_MONOMER.
- a long-linear glucan + alpha-D-glucose <-> a short glucan in the intracellular. MNXR22483_i (EC 2.4.1.25), encoded by MetaCyc_GHLK_1701_MONOMER.
- H2O + a long-linear glucan <-> a short glucan in the intracellular. MNXR22480_i (EC 3.2.1.1), encoded by MetaCyc_GHLK_1959_MONOMER or MetaCyc_GHLK_2124_MONOMER or MetaCyc_GHLK_2759_MONOMER or MetaCyc_GHLK_4209_MONOMER.
- beta-D-glucose + alpha-D-glucose <-> alpha,alpha-trehalose + H2O in the intracellular. MNXR13851_i (EC 3.2.1.28), encoded by MetaCyc_GHLK_1406_MONOMER.
- alpha-D-glucose <-> starch in the intracellular. MNXR63373_i (EC 2.4.1.18), encoded by MetaCyc_GHLK_2372_MONOMER.
- starch + H2O <-> a large-branched glucan in the intracellular. MNXR22478_i (EC 3.2.1.1), encoded by MetaCyc_GHLK_1959_MONOMER or MetaCyc_GHLK_2124_MONOMER or MetaCyc_GHLK_2759_MONOMER or MetaCyc_GHLK_4209_MONOMER.
- alpha-D-glucose <-> glycogen in the intracellular. MNXR61970_i (EC 2.4.1.18), encoded by MetaCyc_GHLK_2372_MONOMER.
- alpha-maltotetraose + alpha-D-glucose 1-phosphate(2-) <-> glycogen + phosphate in the intracellular. MNXR37145_i (EC 2.4.1.1), encoded by MetaCyc_GHLK_2353_MONOMER or MetaCyc_GHLK_3431_MONOMER.
- H2O + glycogen <-> beta-D-glucose + glycogen in the intracellular. MNXR19760_i (EC 3.2.1.3), encoded by MetaCyc_GHLK_3184_MONOMER.
- H2O + a debranched limit dextrin <-> beta-D-glucose in the intracellular. MNXR23576_i (EC 3.2.1.3), encoded by MetaCyc_GHLK_3184_MONOMER.
- beta-D-glucose + a debranched limit dextrin <-> a limit dextrin with short branches + H2O in the intracellular. MNXR19762_i (EC 3.2.1.33), no gene assigned.
- limit dextrin <-> a limit dextrin with short branches in the intracellular. MNXR63669_i (EC 2.4.1.25), encoded by MetaCyc_GHLK_1701_MONOMER.
- glycogen <-> a glucosylated glycogenin in the intracellular. MNXR22897_i (EC 2.4.1.18), encoded by MetaCyc_GHLK_2372_MONOMER.
- a glucosylated glycogenin + UDP <-> a glucosylated glycogenin + UDP-D-glucose(2-) in the intracellular. MNXR63367_i (EC 2.4.1.11), encoded by MetaCyc_GHLK_1137_MONOMER.
- H(+) + UDP + solasodine 3-O-β-D-glucopyranoside <-> UDP-D-glucose(2-) + solasodine in the intracellular. MNXR62549_i (EC 2.4.1.173), encoded by MetaCyc_GHLK_694_MONOMER.
- H(+) + stigmasterol 3-O-β-D-glucoside + UDP <-> UDP-D-glucose(2-) + phytosterol in the intracellular. MNXR58176_i (EC 2.4.1.173), encoded by MetaCyc_GHLK_694_MONOMER.
- H(+) + 3-O-β-D-glucosyl-brassicasterol + UDP <-> brassicasterol + UDP-D-glucose(2-) in the intracellular. MNXR62550_i (EC 2.4.1.173), encoded by MetaCyc_GHLK_694_MONOMER.
- H(+) + 3-O-β-D-glucosyl-β-sitosterol + UDP <-> sitosterol + UDP-D-glucose(2-) in the intracellular. MNXR62552_i (EC 2.4.1.173), encoded by MetaCyc_GHLK_694_MONOMER.
- H(+) + UDP + cholesteryl beta-D-glucoside <-> cholesterol + UDP-D-glucose(2-) in the intracellular. MNXR62551_i (EC 2.4.1.173), encoded by MetaCyc_GHLK_694_MONOMER.
- H(+) + an O-glucosylsterol + UDP <-> UDP-D-glucose(2-) + sterol in the intracellular. MNXR64185_i (EC 2.4.1.173), encoded by MetaCyc_GHLK_694_MONOMER.
- cellulose + UDP <-> cellulose + UDP-D-glucose(2-) in the intracellular. MNXR61899_i (EC 2.4.1.12), encoded by MetaCyc_GHLK_3207_MONOMER.
- cellodextrin <-> cellulose + H2O in the intracellular. MNXR49662_i (EC 3.2.1.4), encoded by MetaCyc_GHLK_317_MONOMER or MetaCyc_GHLK_1227_MONOMER or MetaCyc_GHLK_1553_MONOMER or MetaCyc_GHLK_2469_MONOMER or MetaCyc_GHLK_3191_MONOMER.
- a long-linear glucan + phosphate <-> a long-linear glucan + alpha-D-glucose 1-phosphate(2-) in the intracellular. MNXR37629_i (EC 2.4.1.1), encoded by MetaCyc_GHLK_2353_MONOMER or MetaCyc_GHLK_3431_MONOMER.
- a linear malto-oligosaccharide + phosphate <-> a linear malto-oligosaccharide + alpha-D-glucose 1-phosphate(2-) in the intracellular. MNXR37560_i (EC 2.4.1.1), encoded by MetaCyc_GHLK_2353_MONOMER or MetaCyc_GHLK_3431_MONOMER.
- alpha-D-glucose 1-phosphate(2-) <-> a debranched limit dextrin + phosphate in the intracellular. MNXR37839_i (EC 2.4.1.1), encoded by MetaCyc_GHLK_2353_MONOMER or MetaCyc_GHLK_3431_MONOMER.
- H2O + limit dextrin <-> alpha-maltotetraose + a debranched limit dextrin in the intracellular. MNXR63884_i (EC 3.2.1.33), encoded by MetaCyc_GHLK_1052_MONOMER.
- alpha-maltotriose + alpha-D-glucose 1-phosphate(2-) <-> alpha-maltotetraose + phosphate in the intracellular. MNXR39737_i (EC 2.4.1.1), encoded by MetaCyc_GHLK_2353_MONOMER or MetaCyc_GHLK_3431_MONOMER.
- H2O + alpha-D-glucose 1-phosphate(2-) <-> D-glucopyranose + phosphate in the intracellular. D-Glucose-1-phosphate phosphohydrolase (EC 3.1.3.10), no gene assigned.
- alpha-maltotriose + glucan <-> D-glucopyranose + glucan in the intracellular. MNXR62592_i (EC 2.4.1.25), encoded by MetaCyc_GHLK_1701_MONOMER.
- H(+) + alpha-D-galactose 1-phosphate(2-) + ADP <-> ATP + alpha-D-galactose in the intracellular. MNXR20373_i (EC 2.7.1.6), no gene assigned.
- beta-D-galactose <-> alpha-D-galactose in the intracellular. MNXR8754_i (EC 5.1.3.3, 5.1.3.-), encoded by MetaCyc_GHLK_3754_MONOMER.
- GlcNAc-1,6-anhMurNAc-L-Ala-γ-D-Glu-DAP-D-Ala + H2O <-> N-acetyl-β-D-glucosamine(anhydrous)-N-acetylmuramate + L-alanyl-gamma-D-glutamyl-meso-diaminopimelate-D-alanine in the intracellular. MNXR24228_i (EC 3.5.1.28), encoded by MetaCyc_GHLK_3725_MONOMER.
- H2O + Asn-tRNA(Asn) <-> 2 H(+) + L-asparagine zwitterion + tRNA(Asn) in the intracellular. MNXR62606_i (EC 3.1.1.29), encoded by MetaCyc_GHLK_3701_MONOMER.
- H2O + N-substituted aminoacyl-tRNA <-> an N-substituted amino acid + polynucleotide in the intracellular. MNXR61873_i (EC 3.1.1.29), encoded by MetaCyc_GHLK_3701_MONOMER.
- polynucleotide <-> tRNA containing 5,6-dihydrouridine in the intracellular. MNXR63853_i, encoded by MetaCyc_GHLK_1711_MONOMER.
- Leu-tRNA(Leu) + protein polypeptide chain <-> L-leucyl-protein + polynucleotide in the intracellular. L-Leucyl-tRNA:protein leucyltransferase (EC 2.3.2.6), encoded by MetaCyc_GHLK_1917_MONOMER.
- H2O + adenosylcobalamin 5'-phosphate <-> adenosylcobalamin + phosphate in the intracellular. MNXR9339_i (EC 3.1.3.73), no gene assigned.
- H2O + a protein-L-tyrosine phosphate <-> a [protein]-L-tyrosine + phosphate in the intracellular. MNXR20666_i (EC 3.1.3.48), encoded by MetaCyc_GHLK_3194_MONOMER.
- H(+) + a protein N-phospho-L-histidine + ADP <-> ATP + a [protein]-L-histidine in the intracellular. MNXR19579_i (EC 2.7.13.3), encoded by MetaCyc_GHLK_1319_MONOMER or MetaCyc_GHLK_1942_MONOMER or MetaCyc_GHLK_2104_MONOMER or MetaCyc_GHLK_2661_MONOMER or MetaCyc_GHLK_3500_MONOMER or MetaCyc_GHLK_3566_MONOMER or MetaCyc_GHLK_3785_MONOMER or MetaCyc_GHLK_4144_MONOMER or MetaCyc_GHLK_480_MONOMER or MetaCyc_GHLK_1149_MONOMER or MetaCyc_GHLK_1313_MONOMER or MetaCyc_GHLK_1425_MONOMER or MetaCyc_GHLK_1484_MONOMER or MetaCyc_GHLK_1494_MONOMER or MetaCyc_GHLK_1555_MONOMER or MetaCyc_GHLK_1726_MONOMER or MetaCyc_GHLK_2107_MONOMER or MetaCyc_GHLK_2180_MONOMER or MetaCyc_GHLK_2755_MONOMER or MetaCyc_GHLK_3166_MONOMER or MetaCyc_GHLK_3341_MONOMER or MetaCyc_GHLK_3669_MONOMER or MetaCyc_GHLK_4275_MONOMER or MetaCyc_GHLK_4286_MONOMER or MetaCyc_GHLK_4401_MONOMER.
- H2O + phenoxy radical VI <-> phenoxy radical VIII + hydrogen peroxide in the intracellular. MNXR21219_i (EC 1.11.2.-), encoded by MetaCyc_GHLK_3181_MONOMER.
- H2O + phenoxy radical VI <-> 2 H(+) + phenoxy radical VII + hydrogen peroxide in the intracellular. MNXR21218_i (EC 1.11.2.-), encoded by MetaCyc_GHLK_3181_MONOMER.
- CMP + H2O <-> cytidine + phosphate in the intracellular. RXN-14026, encoded by MetaCyc_GHLK_831_MONOMER.
- S-methyl-5-thio-D-ribulose 1-phosphate(2-) <-> 1-methylthio-xylulose 5-phosphate: C6H11O7PS in the intracellular. RXN-14006, no gene assigned.
- acetoacetate + butanoyl-CoA <-> butyrate + acetoacetyl-CoA in the intracellular. MNXR61623_i (EC 2.8.3.9), no gene assigned.
- single-stranded DNA <-> a short RNA Segment in the intracellular. MNXR63873_i (EC 2.7.7.-), encoded by MetaCyc_GHLK_3834_MONOMER.
- ATP + protein polypeptide chain <-> a phosphoprotein + ADP in the intracellular. ATP:protein phosphotransferase (EC 2.7.1.13, 2.7.11.1, 2.7.11.10, 2.7.11.11, 2.7.11.12, 2.7.11.13, 2.7.11.17, 2.7.11.21, 2.7.11.22, 2.7.11.24, 2.7.11.25, 2.7.11.30, 2.7.11.8, 2.7.11.9, 2.7.12.1, 2.7.12.2), encoded by MetaCyc_GHLK_125_MONOMER or MetaCyc_GHLK_450_MONOMER or MetaCyc_GHLK_936_MONOMER or MetaCyc_GHLK_1342_MONOMER or MetaCyc_GHLK_1822_MONOMER or MetaCyc_GHLK_2098_MONOMER or MetaCyc_GHLK_2256_MONOMER or MetaCyc_GHLK_2304_MONOMER or MetaCyc_GHLK_2448_MONOMER or MetaCyc_GHLK_2480_MONOMER or MetaCyc_GHLK_2529_MONOMER or MetaCyc_GHLK_3328_MONOMER or MetaCyc_GHLK_3515_MONOMER or MetaCyc_GHLK_4085_MONOMER or MetaCyc_GHLK_4226_MONOMER or MetaCyc_GHLK_291_MONOMER or MetaCyc_GHLK_3983_MONOMER or MetaCyc_GHLK_4283_MONOMER.
- 2 H2O + 2 a phenoxyl radical of a phenolic donor <-> a phenolic donor + hydrogen peroxide in the intracellular. MNXR20621_i (EC 1.11.1.7), encoded by MetaCyc_GHLK_3181_MONOMER or MetaCyc_GHLK_4270_MONOMER.
- a DNA segment <-> a DNA segment in reverse orientation in the intracellular. MNXR24194_i (EC 5.99.1.-), encoded by MetaCyc_GHLK_613_MONOMER.
- H(+) + UDP + N-acetyl-beta-D-mannosaminyl-(1->4)-N-acetyl-D-glucosaminyl undecaprenyl diphosphate <-> N-acetyl-D-glucosaminyldiphospho-ditrans,octacis-undecaprenol + UDP-N-acetyl-alpha-D-mannosamine in the intracellular. UDP-N-acetyl-D-mannosamine:N-acetyl-beta-D-glucosaminyldiphosphoundecaprenol beta-1,4-N-acetylmannosaminyltransferase (EC 2.4.1.187), encoded by MetaCyc_GHLK_1841_MONOMER.
- DNA combined with exogenous DNA to form a recombinational junction <-> resolution of recombinational junction formation of two intact strands in the intracellular. MNXR19655_i (EC 3.1.22.4), encoded by MetaCyc_GHLK_1502_MONOMER.
- H2O + an (S)-2-haloacid <-> (R)-2-hydroxyacid + halide in the intracellular. MNXR61477_i (EC 3.8.1.10, 3.8.1.2), encoded by MetaCyc_GHLK_2919_MONOMER.
- glycolaldehyde + 2-amino-6-(hydroxymethyl)-7,8-dihydropteridin-4-ol <-> 7,8-dihydromonapterin in the intracellular. MNXR62226_i (EC 4.1.2.25), encoded by MetaCyc_GHLK_448_MONOMER.
- H2O + 1D-myo-inositol (2) monophosphate <-> myo-inositol + phosphate in the intracellular. MNXR63326_i, no gene assigned.
- H2O + myo-inositol monophosphate <-> myo-inositol + phosphate in the intracellular. MNXR37344_i (EC 3.1.3.25), encoded by MetaCyc_GHLK_542_MONOMER or MetaCyc_GHLK_4045_MONOMER.
- H2O + 1D-myo-inositol 6-phosphate(2-) <-> myo-inositol + phosphate in the intracellular. MNXR58022_i (EC 3.1.3.25), no gene assigned.
- myo-inositol + phosphate <-> 1D-myo-inositol (5)-monophosphate + H2O in the intracellular. MNXR62244_i (EC 3.1.3.25), no gene assigned.
- (6R)-5,10-methenyltetrahydrofolate + ADP + phosphate <-> (6S)-5-formyltetrahydrofolate(2-) + ATP in the intracellular. MNXR2316_i (EC 6.3.3.2), encoded by MetaCyc_GHLK_3763_MONOMER.
- AMP + RNase II substrate with no poly-A tail <-> RNase II poly-A substrate mRNA in the intracellular. MNXR24324_i (EC 3.1.13.1), encoded by MetaCyc_GHLK_3653_MONOMER or MetaCyc_GHLK_1679_MONOMER.
- a cis-Δ3-decenoyl-[acp] <-> a trans-Δ2-decenoyl-[acp] in the intracellular. MNXR20037_i (EC 5.3.3.14), no gene assigned.
- H2O + salicyl-6-hydroxy-2-cyclohexene-on-oyl <-> H(+) + salicyl alcohol + 6-hydroxy-2-cyclohexen-one-carboxylate in the intracellular. MNXR22021_i (EC 3.1.1.1), encoded by MetaCyc_GHLK_1936_MONOMER or MetaCyc_GHLK_3457_MONOMER or MetaCyc_GHLK_3543_MONOMER or MetaCyc_GHLK_4476_MONOMER.
- H2O + benzyl-6-hydroxy-2-cyclohexene-on-oyl <-> H(+) + benzyl alcohol + 6-hydroxy-2-cyclohexen-one-carboxylate in the intracellular. MNXR22022_i (EC 3.1.1.1), encoded by MetaCyc_GHLK_1936_MONOMER or MetaCyc_GHLK_3457_MONOMER or MetaCyc_GHLK_3543_MONOMER or MetaCyc_GHLK_4476_MONOMER.
- a tRNA pseudouridine38-40 <-> a tRNA uridine38-40 in the intracellular. MNXR48354_i (EC 5.4.99.12), encoded by MetaCyc_GHLK_1298_MONOMER or MetaCyc_GHLK_3942_MONOMER or MetaCyc_GHLK_227_MONOMER.
- H2O + methyl (-)-jasmonate <-> H(+) + methanol + jasmonate in the intracellular. MNXR62209_i (EC 3.1.1.1), encoded by MetaCyc_GHLK_1936_MONOMER or MetaCyc_GHLK_3457_MONOMER or MetaCyc_GHLK_3543_MONOMER or MetaCyc_GHLK_4476_MONOMER.
- H(+) + methanol + indole-3-acetate <-> methyl indole-3-acetate + H2O in the intracellular. MNXR21002_i (EC 3.1.1.1), encoded by MetaCyc_GHLK_1936_MONOMER or MetaCyc_GHLK_3457_MONOMER or MetaCyc_GHLK_3543_MONOMER or MetaCyc_GHLK_4476_MONOMER.
- H(+) + methanol + salicylate <-> methyl salicylate + H2O in the intracellular. MNXR24752_i (EC 3.1.1.1), encoded by MetaCyc_GHLK_1936_MONOMER or MetaCyc_GHLK_3457_MONOMER or MetaCyc_GHLK_3543_MONOMER or MetaCyc_GHLK_4476_MONOMER.
- H(+) + 3-isopropenyl-6-oxoheptanoate <-> 7-hydroxy-4-isopropenyl-7-methyloxepan-2-one in the intracellular. MNXR24096_i (EC 1.14.13.105), no gene assigned.
- (S)-4,5-dihydroxypentane-2,3-dione <-> (2S,4S)-2-methyl-2,4-dihydroxydihydrofuran-3-one in the intracellular. MNXR20792_i, no gene assigned.
- H2O + (2S,4S)-2-methyl-2,4-dihydroxydihydrofuran-3-one <-> (2S,4S)-2-methyl-2,3,3,4-tetrahydroxytetrahydrofuran in the intracellular. MNXR20794_i, no gene assigned.
- pyruvate + hydroxylamine <-> H2O + pyruvate oxime in the intracellular. MNXR22557_i, no gene assigned.
- 2-acylglycerol <-> a monoacylglycerol in the intracellular. MNXR63184_i, no gene assigned.
- (S)-4,5-dihydroxypentane-2,3-dione <-> (2R,4S)-2-methyl-2,4-dihydroxydihydrofuran-3-one in the intracellular. MNXR62124_i, no gene assigned.
- H2O + (2R,4S)-2-methyl-2,4-dihydroxydihydrofuran-3-one <-> (2R,4S)-2-methyltetrahydrofuran-2,3,3,4-tetrol in the intracellular. MNXR62125_i, no gene assigned.
- (R)-methylmalonate-semialdehyde <-> (S)-methylmalonate semialdehyde in the intracellular. RXN-14056, no gene assigned.
- ADP + single-stranded DNA + phosphate <-> a supercoiled duplex DNA + ATP in the intracellular. MNXR63871_i, encoded by MetaCyc_GHLK_1043_MONOMER or MetaCyc_GHLK_1217_MONOMER or MetaCyc_GHLK_1508_MONOMER or MetaCyc_GHLK_1542_MONOMER or MetaCyc_GHLK_2841_MONOMER or MetaCyc_GHLK_4165_MONOMER or MetaCyc_GHLK_4170_MONOMER or MetaCyc_GHLK_4430_MONOMER.
- 2-Hydroxy-2,4-pentadienoate <-> (3Z)-2-oxopent-3-enoate in the intracellular. MNXR63002_i, no gene assigned.
- cyclobutadipyrimidine <-> DNA-Adjacent-Pyrimidines in the intracellular. MNXR61929_i (EC 4.1.99.3), encoded by MetaCyc_GHLK_705_MONOMER or MetaCyc_GHLK_1451_MONOMER.
- (S)-4-hydroxymandelate <-> (R)-4-hydroxymandelate in the intracellular. (S)-4-Hydroxymandelate racemase (EC 5.1.2.2), encoded by MetaCyc_GHLK_4396_MONOMER.
- an insertion sequence element IS30 <-> an insertion sequence IS30 with integrated transposon in the intracellular. MNXR24206_i (EC 2.7.7.-), encoded by MetaCyc_GHLK_4512_MONOMER or MetaCyc_GHLK_647_MONOMER or MetaCyc_GHLK_1162_MONOMER or MetaCyc_GHLK_2012_MONOMER or MetaCyc_GHLK_3386_MONOMER or MetaCyc_GHLK_4351_MONOMER.
- H(+) + a kanamycin-3-phosphate + ADP <-> kanamycins + ATP in the intracellular. MNXR20475_i (EC 2.7.1.95), encoded by MetaCyc_GHLK_2716_MONOMER or MetaCyc_GHLK_4326_MONOMER.
- an AP(apurinic or apyrimidinic) site created by glycosylic bond cleavage <-> a damaged DNA (purine or pyrimidine) in the intracellular. MNXR24139_i (EC 3.2.2.23), encoded by MetaCyc_GHLK_132_MONOMER.
- ATP + double-stranded DNA <-> a negatively supercoiled DNA + ADP + phosphate in the intracellular. MNXR61838_i (EC 5.99.1.3), encoded by MetaCyc_GHLK_1292_MONOMER or MetaCyc_GHLK_565_MONOMER or MetaCyc_GHLK_1370_MONOMER.
- a negatively supercoiled DNA <-> a relaxed DNA in the intracellular. MNXR20040_i (EC 5.99.1.2), encoded by MetaCyc_GHLK_852_MONOMER.
- H2O + adenosine 3',5'-bisphosphate <-> AMP + phosphate in the intracellular. Adenosine 3',5'-bisphosphate 3'-phosphohydrolase (EC 3.1.3.7), encoded by MetaCyc_GHLK_2516_MONOMER.
- ethanol + phosphate <-> ethyl phosphate(2-) + H2O in the intracellular. MNXR23435_i (EC 3.1.3.1), encoded by MetaCyc_GHLK_890_MONOMER or MetaCyc_GHLK_1998_MONOMER.
- H(+) + H2O + guanidine + (S)-1-pyrroline-5-carboxylate <-> H(+) + N(omega)-hydroxyarginine in the intracellular. MNXR9565_i (EC 1.14.11.34), no gene assigned.
- glycine + L-tyrosine zwitterion + L-aspartate(1-) + L-lysinium(1+) + L-threonine zwitterion + L-isoleucine zwitterion + L-leucine zwitterion + L-valine zwitterion + L-argininium(1+) + L-asparagine zwitterion + glutamate(1-) + L-glutamine zwitterion + L-proline + L-histidine zwitterion + L-alanine zwitterion + L-serine + L-cysteine zwitterion + L-methionine zwitterion + L-phenylalanine + L-tryptophan zwitterion + AMP + GMP(3-) + CMP + UMP(2-) + dAMP + dGMP(2-) + dCMP(2-) + dTMP + glycogen + ATP -> ADP + phosphate + biomass in the biomass. BIOMASS_REACTION, no gene assigned.
- hydrogen peroxide + 2 Betanidin <-> betanidin quinone + 2 H2O + Betanidin in the intracellular. MNXR63593_i (EC 1.11.1.7), encoded by MetaCyc_GHLK_3181_MONOMER or MetaCyc_GHLK_4270_MONOMER.
- H(+) + 5-(methylsulfanyl)-2,3-dioxopentyl phosphate(2-) <-> 5-(methylsulfanyl)-2,3-dioxopentyl phosphate(2-) in the intracellular. MNXR20759_i (EC 5.3.2.5), encoded by MetaCyc_GHLK_2088_MONOMER.
- ATP + long chain polyphosphate <-> long chain polyphosphate + ADP in the intracellular. MNXR20651_i (EC 2.7.4.1), encoded by MetaCyc_GHLK_1636_MONOMER.